One subsystem of eciSM966_batch (ecModels, model), a genome-scale metabolic model of an organism that the file does not name: 7 reactions and 4 genes.

1. 2-Acetolactate pyruvate-lyase (carboxylating) (arm)
   2-(alpha-hydroxyethyl)thiamine diphosphate + 2 H+ + pyruvate → pmet_r_0144  (mitochondrion)
   Genes: ILV2 or ILV6

2. 2-Acetolactate pyruvate-lyase (carboxylating) (No1)
   1.7253e-05 prot_W0T7M0 [cytoplasm] + pmet_r_0144 [mitochondrion] → 2-acetyllactic acid [mitochondrion] + TDP [mitochondrion]
   Genes: ILV2

3. 2-Acetolactate pyruvate-lyase (carboxylating) (No2)
   1.7253e-05 prot_W0T8S2 [cytoplasm] + pmet_r_0144 [mitochondrion] → 2-acetyllactic acid [mitochondrion] + TDP [mitochondrion]
   Genes: ILV6

4. (R,R)-Butane-2,3-diol:NAD+ oxidoreductase, EC 1.1.1.4
   (R,R)-2,3-butanediol + NAD → (R)-acetoin + H+ + NADH  (cytoplasm)
   Genes: BDH1 or BDH2

5. (R)-Acetoin:NAD+ oxidoreductase, EC 1.1.1.303
   (R)-acetoin + NAD → diacetyl + H+ + NADH  (cytoplasm)
   Genes: BDH1 or BDH2

6. (R)-Acetoin:NAD+ oxidoreductase (reversible), EC 1.1.1.303
   diacetyl + H+ + NADH → (R)-acetoin + NAD  (cytoplasm)
   Genes: BDH1 or BDH2

7. (R,R)-Butane-2,3-diol:NAD+ oxidoreductase (reversible), EC 1.1.1.4
   (R)-acetoin + H+ + NADH → (R,R)-2,3-butanediol + NAD  (cytoplasm)
   Genes: BDH1 or BDH2

Subsystem: Butanoate metabolism